Pantothenate and CoA biosynthesis in Phocaeicola vulgatus
Subsystem of 821.0 (lanl/friendlyNets), a genome-scale metabolic model of Phocaeicola vulgatus. It holds 12 reactions and 8 genes.
The model file names no subsystems; reactions are grouped by the subsystem or pathway that their identifiers have in BiGG, VMH, KEGG or MetaCyc, so a group may be only a fragment of its pathway.

1. 2,3-Dihydroxy-3-methylbutanoate hydro-lyase (rxn00898_c0), EC 4.2.1.9
   2,3-Dihydroxy-isovalerate => 3-Methyl-2-oxobutanoate + H2O  (cytosol)
   Genes: QQY37644.1

2. 5,10-Methylenetetrahydrofolate:3-methyl-2-oxobutanoate hydroxymethyltransferase (rxn00912_c0), EC 2.1.2.11
   H2O + 3-Methyl-2-oxobutanoate + 5-10-Methylenetetrahydrofolate <=> Tetrahydrofolate + 2-Dehydropantoate  (cytosol)
   Genes: QQY37467.1

3. (R)-Pantoate:NADP+ 2-oxidoreductase (rxn01790_c0), EC 1.1.1.169
   Pantoate + NADP <=> 2-Dehydropantoate + NADPH + H+  (cytosol)
   Genes: QQY39008.1

4. ATP:pantothenate 4'-phosphotransferase (rxn12510_c0), EC 2.7.1.33
   PAN + ATP => ADP + H+ + 4-phosphopantothenate  (cytosol)
   Genes: QQY40256.1 or QQY37633.1

5. (R)-4'-Phosphopantothenate:L-cysteine ligase (rxn09177_c0), EC 6.3.2.5
   CTP + L-Cysteine + 4-phosphopantothenate => (R)-4'-Phosphopantothenoyl-L-cysteine + PPi + CMP + 2 H+  (cytosol)
   Genes: QQY37325.1

6. N-[(R)-4'-Phosphopantothenoyl]-L-cysteine carboxy-lyase (rxn02341_c0), EC 4.1.1.36
   H+ + (R)-4'-Phosphopantothenoyl-L-cysteine => CO2 + Phosphopantetheine  (cytosol)
   Genes: QQY37325.1

7. ATP:pantetheine-4'-phosphate adenylyltransferase (rxn02175_c0), EC 2.7.7.3
   Phosphopantetheine + ATP => PPi + Dephospho-CoA  (cytosol)
   Genes: QQY39036.1

8. ATP:dephospho-CoA 3'-phosphotransferase (rxn00100_c0), EC 2.7.1.24
   Dephospho-CoA + ATP => ADP + CoA + H+  (cytosol)
   Genes: QQY40274.1

9. (R)-4'-Phosphopantothenate:L-cysteine ligase (rxn12512_c0), EC 6.3.2.5, 6.3.2.51
   ATP + L-Cysteine + 4-phosphopantothenate => PPi + AMP + 2 H+ + (R)-4'-Phosphopantothenoyl-L-cysteine  (cytosol)
   Genes: QQY37325.1

10. ATP:pantothenate 4'-phosphotransferase (rxn03047_c0), EC 2.7.1.33
   N-Pantothenoylcysteine + ATP => ADP + H+ + (R)-4'-Phosphopantothenoyl-L-cysteine  (cytosol)
   Genes: QQY37633.1

11. ATP:pantothenate 4'-phosphotransferase (rxn02128_c0), EC 2.7.1.33, 2.7.1.34
   Pantetheine + ATP => ADP + H+ + Phosphopantetheine  (cytosol)
   Genes: QQY37633.1 or QQY40256.1

12. CoA:apo-[acyl-carrier-protein] pantetheinephosphotransferase (rxn06023_c0), EC 2.7.8.-, 2.7.8.7
   CoA + apo-ACP => Adenosine 3-5-bisphosphate + ACP  (cytosol)